One subsystem of AGORA2 Escherichia coli KTE48, a genome-scale metabolic model of Escherichia coli KTE48, version 2.01: 185 reactions and 4 genes.

- 1-hydroxy S-ibuprofen-glucuronide + H2O → 1-hydroxy S-ibuprofen + D-glucuronate + H+ in the cytosol. 1-hydroxy S-ibuprofen beta-glucuronidase, encoded by 1182655.3.2591_56.peg.
- 1-OH-midazolam-glucuronide + H2O → 1-OH-midazolam + D-glucuronate in the cytosol. 1-OH-midazolam-glucuronide beta-glucuronidase, encoded by 1182655.3.2591_56.peg.
- 2-hydroxy-atorvastatin-acyl-glucuronide + H2O → 2-hydroxy-atorvastatin-acid / ortho-hydroxy-atorvastatin acid + D-glucuronate + H+ in the cytosol. 2-hydroxy-atorvastatin-acyl-glucuronide beta-glucuronidase, encoded by 1182655.3.2591_56.peg.
- 2-hydroxy-atorvastatin-lactone-glucuronide + H2O → 2-hydroxy-atorvastatin-lactone / ortho-hydroxy-atorvastatin lactone + D-glucuronate in the cytosol. 2-hydroxy-atorvastatin-lactone-glucuronide beta-glucuronidase, encoded by 1182655.3.2591_56.peg.
- 2-hydroxy S-ibuprofen-glucuronide + H2O → 2-hydroxy-S-ibuprofen + D-glucuronate + H+ in the cytosol. 2-hydroxy-S-ibuprofen beta-glucuronidase, encoded by 1182655.3.2591_56.peg.
- 2-Hydroxy Carbamazepine Glucuronide + H2O → 2-Hydroxycarbamazepine + D-glucuronate in the cytosol. 2-Hydroxy Carbamazepine Glucuronide beta-glucuronidase, encoded by 1182655.3.2591_56.peg.
- 2-Hydroxymetronidazole Glucuronide + H2O → 2-Hydroxymetronidazole + D-glucuronate in the cytosol. 2-Hydroxymetronidazole Glucuronide beta-glucuronidase, encoded by 1182655.3.2591_56.peg.
- 3-hydroxy S-ibuprofen-glucuronide + H2O → 3-hydroxy S-ibuprofen + D-glucuronate + H+ in the cytosol. 3-hydroxy S-ibuprofen beta-glucuronidase, encoded by 1182655.3.2591_56.peg.
- 3-Hydroxy Carbamazepine Glucuronide + H2O → 3-Hydroxycarbamazepine + D-glucuronate in the cytosol. 3-Hydroxy Carbamazepine Glucuronide beta-glucuronidase, encoded by 1182655.3.2591_56.peg.
- 3-Hydroxydesloratadine Glucuronide + H2O → 3-Hydroxydesloratadine + D-glucuronate in the cytosol. 3-Hydroxydesloratadine Glucuronide beta-glucuronidase, encoded by 1182655.3.2591_56.peg.
- 3-Hydroxy N-Desethylamiodarone Glucuronide (3-Hydroxy_MDEA_Glc) (M15) + H2O → 3-Hydroxy N-Desethylamiodarone (3-Hydroxy_MDEA) (M8) + D-glucuronate in the cytosol. 3-Hydroxy N-Desethylamiodarone Glucuronide (3-Hydroxy_MDEA_Glc) (M15) beta-glucuronidase, encoded by 1182655.3.2591_56.peg.
- 3-Hydroxymorphinan O-Glucuronide + H2O → 3-Hydroxymorphinan + D-glucuronate in the cytosol. 3-Hydroxymorphinan O-Glucuronide beta-glucuronidase, encoded by 1182655.3.2591_56.peg.
- 4-Dehydroxytempol 1-O-Glucuronide + H2O → 4-Dehydroxytempol + D-glucuronate + H+ in the cytosol. 4-Dehydroxytempol 1-O-Glucuronide beta-glucuronidase, encoded by 1182655.3.2591_56.peg.
- 4-OH-midazolam-glucuronide + H2O → 4-OH-midazolam + D-glucuronate in the cytosol. 4-OH-midazolam-glucuronide beta-glucuronidase, encoded by 1182655.3.2591_56.peg.
- 4-Hydroxydiclofenac Glucuronide + H2O → 4-Hydroxydiclofenac + D-glucuronate + H+ in the cytosol. 4-Hydroxydiclofenac Glucuronide beta-glucuronidase, encoded by 1182655.3.2591_56.peg.
- 4-Hydroxybenzyl Ketoprofen Glucuronide + H2O → 4-Hydroxybenzyl Ketoprofen + D-glucuronate + H+ in the cytosol. 4-Hydroxybenzyl Ketoprofen Glucuronide beta-glucuronidase, encoded by 1182655.3.2591_56.peg.
- 4-Hydroxy Levamisole Glucuronide + H2O → 4-Hydroxy Levamisole (M1) + D-glucuronate in the cytosol. 4-Hydroxy Levamisole Glucuronide beta-glucuronidase, encoded by 1182655.3.2591_56.peg.
- 4-Hydroxymethamphetamine Glucuronide + H2O → 4-Hydroxymethamphetamine + D-glucuronate + H+ in the cytosol. 4-Hydroxymethamphetamine Glucuronide beta-glucuronidase, encoded by 1182655.3.2591_56.peg.
- 4-Hydroxypropranolol Glucuronide + H2O → 4-Hydroxypropanolol + D-glucuronate in the cytosol. 4-Hydroxypropranolol Glucuronide beta-glucuronidase, encoded by 1182655.3.2591_56.peg.
- 4-Hydroxy Triazolam Glucuronide + H2O → 4-Hydroxytriazolam + D-glucuronate in the cytosol. 4-Hydroxy Triazolam Glucuronide beta-glucuronidase, encoded by 1182655.3.2591_56.peg.
- 4-Hydroxyvoriconazole Glucuronide + H2O → 4-Hydroxyvoriconazole + D-glucuronate + H+ in the cytosol. 4-Hydroxyvoriconazole Glucuronide beta-glucuronidase, encoded by 1182655.3.2591_56.peg.
- 5,6-Dihydro-5-fluorouracil + NADP+ ⇌ 5-Fluorouracil + H+ + NADPH in the cytosol. Dihydrouracil Dehydrogenase (NADP) (5,6-dihydro-fluorouracil), encoded by 1182655.3.3184_36.peg.
- 5-hydroxy-fluvastatin-glucuronide + H2O → 5-hydroxy-fluvastatin + D-glucuronate in the cytosol. 5-hydroxy-fluvastatin-glucuronide beta-glucuronidase, encoded by 1182655.3.2591_56.peg.
- 5-Hydroxy-Sulfapyridine-O-Glucuronide + H2O → 5-Hydroxy-Sulfapyridine + D-glucuronate + H+ in the cytosol. 5-Hydroxy-Sulfapyridine-O-Glucuronide beta-glucuronidase, encoded by 1182655.3.2591_56.peg.
- 6-beta-OH-gliclazide-glucuronide + H2O → 6-beta-OH-gliclazide + D-glucuronate in the cytosol. 6-beta-OH-gliclazide-glucuronide beta-glucuronidase, encoded by 1182655.3.2591_56.peg.
- 6-hydroxy-fluvastatin-glucuronide + H2O → 6-hydroxy-fluvastatin + D-glucuronate in the cytosol. 6-hydroxy-fluvastatin-glucuronide beta-glucuronidase, encoded by 1182655.3.2591_56.peg.
- 7-beta-OH-gliclazide-glucuronide + H2O → 7-beta-OH-gliclazide + D-glucuronate in the cytosol. 7-beta-OH-gliclazide beta-glucuronidase, encoded by 1182655.3.2591_56.peg.
- 7-hydroxy-Efavirenz Glucuronide + H2O → 7-hydroxy-Efavirenz + D-glucuronate + H+ in the cytosol. 7-hydroxy-Efavirenz Glucuronide beta-glucuronidase, encoded by 1182655.3.2591_56.peg.
- 8,14-Dihydroxyefavirenz Glucuronide + H2O → 8,14-Dihydroxyefavirenz + D-glucuronate + H+ in the cytosol. 8 14-Dihydroxyefavirenz Glucuronide beta-glucuronidase, encoded by 1182655.3.2591_56.peg.
- 8-hydroxy-Efavirenz Glucuronide + H2O → 8-hydroxy-Efavirenz + D-glucuronate + H+ in the cytosol. 8-hydroxy-Efavirenz Glucuronide beta-glucuronidase, encoded by 1182655.3.2591_56.peg.
- 5-Aminosalicylic Acid (Mesalamine) + Acetyl-CoA → N-Acetyl-5-Aminosalicylic Acid + CoA in the cytosol. 5-aminosalicylic acid acetylation, encoded by 1182655.3.2459_48.peg.
- Acetaminophen glucuronide + H2O → acetaminophen/ paracetamol + D-glucuronate in the cytosol. Acetaminophen glucuronide beta-glucuronidase, encoded by 1182655.3.2591_56.peg.
- Acetaminophen Glucuronide + H2O → acetaminophen/ paracetamol + D-glucuronate in the cytosol. Acetaminophen Glucuronide beta-glucuronidase, encoded by 1182655.3.2591_56.peg.
- Acetyl 4-Aminobenzoylglycine Glucuronide + H2O → Acetyl 4-Aminobenzoylglycine + D-glucuronate in the cytosol. Acetyl 4-Aminobenzoylglycine Glucuronide beta-glucuronidase, encoded by 1182655.3.2591_56.peg.
- O2 [periplasm] + R788 (Fostamatinib) [periplasm] → CO2 [periplasm] + H+ [cytosol] + phosphate [cytosol] + R406 [periplasm]. Glycerone Phosphate Phosphohydrolase (Fostamatinib), periplasmatic, no gene assigned.
- 4-Hydroxyalprazolam Glucuronide + H2O → 4-Hydroxyalprazolam + D-glucuronate in the cytosol. 4-Hydroxyalprazolam Glucuronide beta-glucuronidase, encoded by 1182655.3.2591_56.peg.
- Alpha-Hydroxyalprazolam Glucuronide + H2O → Alpha-Hydroxyalprazolam + D-glucuronate in the cytosol. Alpha-Hydroxyalprazolam Glucuronide beta-glucuronidase, encoded by 1182655.3.2591_56.peg.
- Desmethylalfentanil Glucuronide (AM14 Glucuronide) + H2O → Desmethylalfentanil (AM14) + D-glucuronate + H+ in the cytosol. Desmethylalfentanil Glucuronide (AM14 Glucuronide) beta-glucuronidase, encoded by 1182655.3.2591_56.peg.
- AM1c-glucuronide (cyclosporine) + H2O → AM1c (cyclosporine) + D-glucuronate in the cytosol. AM1c-glucuronide (cyclosporine) beta-glucuronidase, encoded by 1182655.3.2591_56.peg.
- N-(4-Hydroxyphenyl)Propanamide Glucuronide (AM5 Glucuronide) + H2O → N-(4-Hydroxyphenyl)Propanamide (AM5) + D-glucuronate + H+ in the cytosol. N-(4-Hydroxyphenyl)Propanamide Glucuronide (AM5 Glucuronide) beta-glucuronidase, encoded by 1182655.3.2591_56.peg.
- Desmethylnoralfentanil Glucuronide (AM6 Glucuronide) + H2O → Desmethylnoralfentanil (AM6) + D-glucuronate + H+ in the cytosol. Desmethylnoralfentanil Glucuronide (AM6 Glucuronide) beta-glucuronidase, encoded by 1182655.3.2591_56.peg.
- Carboxylamiodarone Glucuronide (M19) + H2O → Carboxylamiodarone (M12) + D-glucuronate + H+ in the cytosol. Carboxylamiodarone Glucuronide (M19) beta-glucuronidase, encoded by 1182655.3.2591_56.peg.
- Amiodarone Glucuronide (M16) + H2O → Amiodarone + D-glucuronate + H+ in the cytosol. Amiodarone Glucuronide (M16) beta-glucuronidase, encoded by 1182655.3.2591_56.peg.
- Amantadine M6 Glucuronide + H2O → Oxidation Product Of M3 M6 + D-glucuronate in the cytosol. Amantadine M6 Glucuronide beta-glucuronidase, encoded by 1182655.3.2591_56.peg.
- 4-Aminobenzoylglycine Glucuronide + H2O → 4-Aminobenzoylglycine + D-glucuronate in the cytosol. 4-Aminobenzoylglycine Glucuronide beta-glucuronidase, encoded by 1182655.3.2591_56.peg.
- atorvastatin-acyl-glucuronide / G2 → atorvastatin-lactone + D-glucuronate in the cytosol. atorvastatin-acyl-glucuronide / G2 beta-glucuronidase, encoded by 1182655.3.2591_56.peg.
- atorvastatin-ether-glucuronide -G1 + 2 H2O → atorvastatin-acid + 2 D-glucuronate in the cytosol. atorvastatin-ether-glucuronide -G1 beta-glucuronidase, encoded by 1182655.3.2591_56.peg.
- atorvastatin-lactone-ether-glucuronide / G3 + H2O → atorvastatin-lactone + D-glucuronate in the cytosol. atorvastatin-lactone-ether-glucuronide / G3 beta-glucuronidase, encoded by 1182655.3.2591_56.peg.
- Bis-(P-Hydroxy-Phenyl)-Pyridyl-2-Methane Glucuronide + H2O → (Bis-(P-Hydroxyphenyl)-Pyridyl-2-Methane + D-glucuronate + H+ in the cytosol. Bis-(P-Hydroxy-Phenyl)-Pyridyl-2-Methane Glucuronide beta-glucuronidase, encoded by 1182655.3.2591_56.peg.
- BILR M10 + H2O → BILR 355 + D-glucuronate + H+ in the cytosol. BILR M10 beta-glucuronidase, encoded by 1182655.3.2591_56.peg.
- BILR M12 + H2O → BILR M7 + D-glucuronate + H+ in the cytosol. BILR M12 beta-glucuronidase, encoded by 1182655.3.2591_56.peg.
- BILR M15 + H2O → BILR M14 + D-glucuronate + H+ in the cytosol. BILR M15 beta-glucuronidase, encoded by 1182655.3.2591_56.peg.
- BILR M16 + H2O → BILR 355 + D-glucuronate + H+ in the cytosol. BILR M16 beta-glucuronidase, encoded by 1182655.3.2591_56.peg.
- Bosentan Glucuronide + H2O → Bosentan + D-glucuronate + H+ in the cytosol. Bosentan Glucuronide beta-glucuronidase, encoded by 1182655.3.2591_56.peg.
- Benzoic Acid Glucuronide + H2O → benzoate + D-glucuronate + H+ in the cytosol. Benzoic Acid Glucuronide beta-glucuronidase, encoded by 1182655.3.2591_56.peg.
- Chloramphenicol [periplasm] + H+ [cytosol] + NADPH [cytosol] ⇌ H2O [cytosol] + NADP+ [cytosol] + Nitrosochloramphenicol [periplasm]. Chloramphenicol Microbiota nitroreduction, periplasmatic, no gene assigned.
- S-carboxy ibuprofen glucuronide + H2O → S-carboxy ibuprofen + D-glucuronate + H+ in the cytosol. S-carboxy ibuprofen beta-glucuronidase, encoded by 1182655.3.2591_56.peg.
- Carbamazepine Glucuronide + H2O → Carbamazepine + D-glucuronate in the cytosol. Carbamazepine Glucuronide beta-glucuronidase, encoded by 1182655.3.2591_56.peg.
- 4 H+ [cytosol] + 0.5 O2 [cytosol] + Ubiquinol-8 [cytosol] → H2O [cytosol] + 4 H+ [periplasm] + Ubiquinone-8 [cytosol]. Cytochrome Cbb3 oxidase (Ubiquinol), periplasmatic, no gene assigned.
- CD6168 Glucuronide + H2O → CD6168 + D-glucuronate + 2 H+ in the cytosol. CD6168 Glucuronide beta-glucuronidase, encoded by 1182655.3.2591_56.peg.
- Chloramphenicol 3-Glucuronide + H2O → Chloramphenicol + D-glucuronate in the cytosol. Chloramphenicol 3-Glucuronide beta-glucuronidase, encoded by 1182655.3.2591_56.peg.
- Carboxycelecoxib Glucuronide + H2O → Carboxycelecoxib + D-glucuronate + H+ in the cytosol. Carboxycelecoxib Glucuronide beta-glucuronidase, encoded by 1182655.3.2591_56.peg.
- Celecoxib Glucuronide + H2O → Celecoxib + D-glucuronate in the cytosol. Celecoxib Glucuronide beta-glucuronidase, encoded by 1182655.3.2591_56.peg.
- Clopidogrel Acyl-Beta-D-Glucuronide + H2O → Clopidogrel Carboxylic Acid + D-glucuronate in the cytosol. Clopidogrel Acyl-Beta-D-Glucuronide beta-glucuronidase, encoded by 1182655.3.2591_56.peg.
- cerivastatin-M1-glucuronide + H2O → cerivastatin-M1 + D-glucuronate in the cytosol. cerivastatin-M1-glucuronide beta-glucuronidase, encoded by 1182655.3.2591_56.peg.
- cerivastatin-M23-glucuronide + H2O → cerivastatin-M23 + D-glucuronate in the cytosol. cerivastatin-M23-glucuronide beta-glucuronidase, encoded by 1182655.3.2591_56.peg.
- Clonazepam [periplasm] + 3 H+ [cytosol] + 3 NADPH [cytosol] ⇌ 7-Aminoclonazepam [periplasm] + 2 H2O [cytosol] + 3 NADP+ [cytosol]. Clonazepam Microbiota nitroreduction, periplasmatic, no gene assigned.
- Deaminated Amiodarone Glucuronide (M14) + H2O → Deaminated Amiodarone (M5) + D-glucuronate in the cytosol. Deaminated Amiodarone Glucuronide (M14) beta-glucuronidase, encoded by 1182655.3.2591_56.peg.
- Diclofenac Acyl Glucuronide + H2O → Diclofenac + D-glucuronate + H+ in the cytosol. Diclofenac Acyl Glucuronide beta-glucuronidase, encoded by 1182655.3.2591_56.peg.
- Di-N-Desethylamiodarone Glucuronide Conjugate (DDEA_Glc) + H2O → Di-N-Desethylamiodarone (DDEA) + D-glucuronate in the cytosol. Di-N-Desethylamiodarone Glucuronide Conjugate (DDEA_Glc) beta-glucuronidase, encoded by 1182655.3.2591_56.peg.
- Desmethylastemozole Glucuronide + H2O → Desmethylastemizole + D-glucuronate in the cytosol. Desmethylastemozole Glucuronide beta-glucuronidase, encoded by 1182655.3.2591_56.peg.
- Digoxin 16-Glucuronide + H2O → Digoxin + D-glucuronate + H+ in the cytosol. Digoxin 16-Glucuronide beta-glucuronidase, encoded by 1182655.3.2591_56.peg.
- Deleobuvir Glucuronide + H2O → Deleobuvir + D-glucuronate + 2 H+ in the cytosol. Deleobuvir Glucuronide beta-glucuronidase, encoded by 1182655.3.2591_56.peg.
- Donepezil Metabolite M11 + H2O → 6-O-Desmethyldonepezil + D-glucuronate in the cytosol. Donepezil Metabolite M11 beta-glucuronidase, encoded by 1182655.3.2591_56.peg.
- Donepezil Metabolite M12 + H2O → 5-O-Desmethyl Donepezil + D-glucuronate in the cytosol. Donepezil Metabolite M12 beta-glucuronidase, encoded by 1182655.3.2591_56.peg.
- Donepezil Metabolite M13 + H2O → Donepezil Metabolite M9 + D-glucuronate in the cytosol. Donepezil Metabolite M13 beta-glucuronidase, encoded by 1182655.3.2591_56.peg.
- Donepezil Metabolite M14 + H2O → Donepezil Metabolite M9 + D-glucuronate in the cytosol. Donepezil Metabolite M14 beta-glucuronidase, encoded by 1182655.3.2591_56.peg.
- Etravarine Dihydroxylated Glucuronide + H2O → Etravarine Dihydroxylated (M4, M5, M6) + D-glucuronate + H+ in the cytosol. Etravarine Dihydroxylated Glucuronide beta-glucuronidase, encoded by 1182655.3.2591_56.peg.
- Dihydroxyvoriconazole Glucuronide + H2O → Dihydroxyvoriconazole + D-glucuronate + H+ in the cytosol. Dihydroxyvoriconazole Glucuronide beta-glucuronidase, encoded by 1182655.3.2591_56.peg.
- Dextrorphan O-Glucuronide + H2O → Dextrorphan + D-glucuronate + H+ in the cytosol. Dextrorphan O-Glucuronide beta-glucuronidase, encoded by 1182655.3.2591_56.peg.
- Efavirenz Glucuronide + H2O → Efavirenz + D-glucuronate + H+ in the cytosol. Efavirenz Glucuronide beta-glucuronidase, encoded by 1182655.3.2591_56.peg.
- Eltrombopag Glucuronide (M2) + H2O → Eltrombopag + D-glucuronate + H+ in the cytosol. Eltrombopag Glucuronide (M2) beta-glucuronidase, encoded by 1182655.3.2591_56.peg.
- Eltrombopag M4 (Glucuronide Conjugate) + H2O → D-glucuronate + H+ + Sb_Y (Intermediate Of M4) in the cytosol. Eltrombopag M4 (Glucuronide Conjugate) beta-glucuronidase, encoded by 1182655.3.2591_56.peg.
- 17beta-estradiol 3-glucosiduronic acid + H2O → Estradiol c + D-glucuronate + H+ in the cytosol. Estradiol-17-glucuronide beta-glucuronidase, encoded by 1182655.3.2591_56.peg.
- 16-Glucuronide-estriol + H2O → Estriol c + D-glucuronate + H+ in the cytosol. Estriol-16-glucuronide beta-glucuronidase, encoded by 1182655.3.2591_56.peg.
- estrone 3-glucosiduronic acid + H2O → Estrone cytosol + D-glucuronate + H+ in the cytosol. Estrone-3-glucuronide beta-glucuronidase, encoded by 1182655.3.2591_56.peg.
- Ezetimibe Glucuronide + H2O → Ezetimibe + D-glucuronate in the cytosol. Ezetimibe Glucuronide beta-glucuronidase, encoded by 1182655.3.2591_56.peg.
- 5-Fluorocytosine + H2O + H+ → 5-Fluorouracil + Ammonium in the cytosol. Cytosine Deaminase (5-Fluorocytosine), encoded by 1182655.3.1209.peg.
- 5-Fluorocytosine + H2O + H+ → 5-Fluorouracil + Ammonium in the periplasm. Cytosine Deaminase (5-Fluorocytosine), periplasmatic, no gene assigned.
- fluvstatin-glucuronide + H2O → fluvastatin + D-glucuronate in the cytosol. fluvstatin-glucuronide beta-glucuronidase, encoded by 1182655.3.2591_56.peg.
- des-isopropyl-dihydro-fluvastatin-tetranor-glucuronide + H2O → des-isopropyl-dihydro-fluvastatin-tetranor + D-glucuronate in the cytosol. des-isopropyl-dihydro-fluvastatin-tetranor-glucuronide beta-glucuronidase, encoded by 1182655.3.2591_56.peg.
- Galantamine Glucuronide + H2O → D-glucuronate + Galantamine in the cytosol. Galantamine Glucuronide beta-glucuronidase, encoded by 1182655.3.2591_56.peg.
- Gemfibrozil 1-O-Beta-Glucuronide + H2O → D-glucuronate + Gemfibrozil + H+ in the cytosol. Gemfibrozil 1-O-Beta-Glucuronide beta-glucuronidase, encoded by 1182655.3.2591_56.peg.
- M3 Glucuronide + H2O → D-glucuronate + Gemfibrozil M3 (Benzoic Acid Metabolite) + H+ in the cytosol. M3 Glucuronide beta-glucuronidase, encoded by 1182655.3.2591_56.peg.
- M2 Glucuronide + H2O → D-glucuronate + Gemfibrozil M2 (Benzyl Alcohol Metabolite) + H+ in the cytosol. M2 Glucuronide beta-glucuronidase, encoded by 1182655.3.2591_56.peg.
- M1 Glucuronide + H2O → D-glucuronate + Gemfibrozil M1 (4-Ring Hydroxylated Metabolite) + H+ in the cytosol. M1 Glucuronide beta-glucuronidase, encoded by 1182655.3.2591_56.peg.
- glucuronide-thiomethyl-acetaminophen conjugate + H2O → D-glucuronate + thiomethyl-conjugate-acetaminophen in the cytosol. glucuronide-thiomethyl-acetaminophen conjugate beta-glucuronidase, encoded by 1182655.3.2591_56.peg.
- ATP [cytosol] + H2O [cytosol] + potassium [periplasm] → ADP [cytosol] + H+ [periplasm] + potassium [cytosol] + phosphate [cytosol]. H+/K+ Gastric/Non-Gastric P-ATPase And ABC ATPase, periplasmatic (EC 3.6.3.10, 3.6.3.12), no gene assigned.
- H2O + Hesperetin 3,7-Diglucuronide → D-glucuronate + Hesperetin 7-O-Glucuronide (Aglycone Of Hesperidin) in the cytosol. Hesperetin 3 7-Diglucuronide beta-glucuronidase, encoded by 1182655.3.2591_56.peg.
- H2O + Hesperetin 7-O-Glucuronide (Aglycone Of Hesperidin) → D-glucuronate + Hesperetin in the cytosol. Hesperetin 7-O-Glucuronide (Aglycone Of Hesperidin) beta-glucuronidase, encoded by 1182655.3.2591_56.peg.
- H2O + Hesperetin 3,7-Diglucuronide → D-glucuronate + Hesperetin 3-O-Glucuronide (Aglycone Of Hesperidin) in the cytosol. Hesperetin 3 7-Diglucuronide beta-glucuronidase, encoded by 1182655.3.2591_56.peg.
- H2O + Hesperetin 3-O-Glucuronide (Aglycone Of Hesperidin) → D-glucuronate + Hesperetin in the cytosol. Hesperetin 3-O-Glucuronide (Aglycone Of Hesperidin) beta-glucuronidase, encoded by 1182655.3.2591_56.peg.
- H2O + Hesperetin 3-O-Glucuronide 7-Sulfate → D-glucuronate + H+ + Hesperetin 7-O-Sulfate in the cytosol. Hesperetin 3-O-Glucuronide 7-Sulfate beta-glucuronidase, encoded by 1182655.3.2591_56.peg.
- H2O + Hesperetin 7-O-Glucuronide 3-Sulfate → D-glucuronate + H+ + Hesperetin 3-O-Sulfate in the cytosol. Hesperetin 7-O-Glucuronide 3-Sulfate beta-glucuronidase, encoded by 1182655.3.2591_56.peg.
- H2O + ibuprofen acyl glucuronide → D-glucuronate + H+ + ibuprofen-S in the cytosol. ibuprofen acyl glucuronide beta-glucuronidase, encoded by 1182655.3.2591_56.peg.
- H2O + Indomethacin Glucuronide → D-glucuronate + H+ + Indomethacin in the cytosol. Indomethacin Glucuronide beta-glucuronidase, encoded by 1182655.3.2591_56.peg.
- H2O + Indanyl Glucuronide M1 → D-glucuronate + H+ + Indinavir in the cytosol. Indanyl Glucuronide M1 beta-glucuronidase, encoded by 1182655.3.2591_56.peg.
- Acetyl-CoA + Isoniazid ⇌ N-Acetylisoniazid + CoA in the cytosol. 5-aminosalicylic acid acetylation, encoded by 1182655.3.2459_48.peg.
- H2O + Isosorbide 5-Mononitrate 2-Beta-D-Glucuronide → D-glucuronate + Isosorbide 5-Mononitrate in the cytosol. Isosorbide 5-Mononitrate 2-Beta-D-Glucuronide beta-glucuronidase, encoded by 1182655.3.2591_56.peg.
- H2O + Ketoprofen Glucuronide → D-glucuronate + H+ + Ketoprofen (2-(3-Benzoylphenyl)Propionic Acid) in the cytosol. Ketoprofen Glucuronide beta-glucuronidase, encoded by 1182655.3.2591_56.peg.
- H2O + Losartan-N1-glucuronide → D-glucuronate + H+ + Losartan in the cytosol. Losartan-N1-glucuronide beta-glucuronidase, encoded by 1182655.3.2591_56.peg.
- H2O + Losartan-M4 (glucuronide derivative) → D-glucuronate + H+ + Losartan-E3174/ losartan-M6 in the cytosol. Losartan-M4 (glucuronide derivative) beta-glucuronidase, encoded by 1182655.3.2591_56.peg.
- H2O + Losartan-N2-glucuronide / Losartan-M7 → D-glucuronate + H+ + Losartan in the cytosol. Losartan-N2-glucuronide / Losartan-M7 beta-glucuronidase, encoded by 1182655.3.2591_56.peg.
- H2O + Midazolam-Glucuronide → D-glucuronate + H+ + Midazolam in the cytosol. Midazolam-glucuronide beta-glucuronidase, encoded by 1182655.3.2591_56.peg.
- H2O + Midazolam Glucuronide → D-glucuronate + Midazolam in the cytosol. Midazolam Glucuronide beta-glucuronidase, encoded by 1182655.3.2591_56.peg.
- H2O + Misonidazole Glucuronide → D-glucuronate + Misonidazole in the cytosol. Misonidazole Glucuronide beta-glucuronidase, encoded by 1182655.3.2591_56.peg.
- H2O + Morphine 3-Glucuronide → D-glucuronate + H+ + Morphine in the cytosol. Morphine 3-Glucuronide beta-glucuronidase, encoded by 1182655.3.2591_56.peg.
- H2O + Morphine 6-Glucuronide → D-glucuronate + H+ + Morphine in the cytosol. Morphine 6-Glucuronide beta-glucuronidase, encoded by 1182655.3.2591_56.peg.
- H2O + Metronidazole Beta-D-Glucuronide → D-glucuronate + Metronidazole in the cytosol. Metronidazole Beta-D-Glucuronide beta-glucuronidase, encoded by 1182655.3.2591_56.peg.
- H2O + Nisoldipine (M5) Glucuronide → D-glucuronate + H+ + Nisoldipine (M5) in the cytosol. Nisoldipine (M5) Glucuronide beta-glucuronidase, encoded by 1182655.3.2591_56.peg.
- H2O + H+ + Norverapamil Glucuronide → D-glucuronate + Norverapamil in the cytosol. Norverapamil Glucuronide beta-glucuronidase, encoded by 1182655.3.2591_56.peg.
- Norverapamil [cytosol] → Norverapamil [periplasm]. beta-glucuronidase reaction product export Norverapamil, periplasmatic, no gene assigned.
- 3 H+ [periplasm] + 3 NADPH [cytosol] + Nitrazepam, Benzalin, Neozepam [periplasm] ⇌ 7-Amino Nitrozepam [periplasm] + 2 H2O [periplasm] + 3 NADP+ [cytosol]. Nitrazepam Microbiota nitroreduction, periplasmatic, no gene assigned.
- N-Hydroxylated Phenacetin Glucuronide + H2O → N-Hydroxylated Phenacetin + D-glucuronate in the cytosol. N-Hydroxylated Phenacetin Glucuronide beta-glucuronidase, encoded by 1182655.3.2591_56.peg.
- H2O + O-Desmethylepigalantamine Glucuronide → D-glucuronate + O-Desmethylepigalantamine in the cytosol. O-Desmethylepigalantamine Glucuronide beta-glucuronidase, encoded by 1182655.3.2591_56.peg.
- H2O + O-Desmethylgalantamine Glucuronide → D-glucuronate + O-Desmethylgalantamine in the cytosol. O-Desmethylgalantamine Glucuronide beta-glucuronidase, encoded by 1182655.3.2591_56.peg.
- H2O + Etravarine Monohydroxylated Glucuronide (M7) → D-glucuronate + H+ + Etravarine Monohydroxylated (M1, M2, M3) in the cytosol. Etravarine Monohydroxylated Glucuronide (M7) beta-glucuronidase, encoded by 1182655.3.2591_56.peg.
- H2O + Phenobarbital O-Glucuronide → D-glucuronate + P-Hydroxyphenobarbital in the cytosol. Phenobarbital O-Glucuronide beta-glucuronidase, encoded by 1182655.3.2591_56.peg.
- H2O + 3-(3-Hydroxyphenyl)Propionate Glucuronide → D-glucuronate + p-hydroxyphenylpropionic acid in the cytosol. 3-(3-Hydroxyphenyl)Propionate Glucuronide beta-glucuronidase, encoded by 1182655.3.2591_56.peg.
- H2O + Phenacetin Glucuronide → N-Hydroxylated Phenacetin + D-glucuronate in the cytosol. Phenacetin Glucuronide beta-glucuronidase, encoded by 1182655.3.2591_56.peg.
- H2O + Probenecid Acyl Beta-D-Glucuronide → D-glucuronate + H+ + Probenecid in the cytosol. Probenecid Acyl Beta-D-Glucuronide beta-glucuronidase, encoded by 1182655.3.2591_56.peg.
- H2O + Prontosil Glucuronide → D-glucuronate + Prontosil in the cytosol. Prontosil Glucuronide beta-glucuronidase, encoded by 1182655.3.2591_56.peg.
- H2O + Propranolol Glucuronide → D-glucuronate + Propranolol in the cytosol. Propranolol Glucuronide beta-glucuronidase, encoded by 1182655.3.2591_56.peg.
- H2O + Paroxetine Mii Glucuronide → D-glucuronate + H+ + Paroxetine Mii in the cytosol. Paroxetine Mii Glucuronide beta-glucuronidase, encoded by 1182655.3.2591_56.peg.
- H2O + Paroxetine Mi Glucuronide → D-glucuronate + H+ + Paroxetine Mi in the cytosol. Paroxetine Mi Glucuronide beta-glucuronidase, encoded by 1182655.3.2591_56.peg.
- 2 H2O + pitavastatin-glucuronide → 2 D-glucuronate + 2 H+ + pitavastatin in the cytosol. pitavastatin-glucuronide beta-glucuronidase, encoded by 1182655.3.2591_56.peg.
- H2O + pravastatin glucuronide → D-glucuronate + pravastatin in the cytosol. pravastatin glucuronide beta-glucuronidase, encoded by 1182655.3.2591_56.peg.
- H2O + Lactam N-Glucuronide Of R406 → D-glucuronate + H+ + R406 in the cytosol. Lactam N-Glucuronide Of R406 beta-glucuronidase, encoded by 1182655.3.2591_56.peg.
- H2O + Glucuronide R529 → D-glucuronate + H+ + R529 in the cytosol. Glucuronide R529 beta-glucuronidase, encoded by 1182655.3.2591_56.peg.
- H2O + regorafenib-N-ß-glucuronide → D-glucuronate + H+ + Regorafenib in the cytosol. Regorafenib-glucuronide beta-glucuronidase, encoded by 1182655.3.2591_56.peg.
- H2O + Repaglinide Acyl-Beta-D-Glucuronide → D-glucuronate + H+ + Repaglinide in the cytosol. Repaglinide Acyl-Beta-D-Glucuronide beta-glucuronidase, encoded by 1182655.3.2591_56.peg.
- H2O + SKF 104557 Carbamyl Glucuronide → CO2 + D-glucuronate + H+ + SKF 104557 (N-Despropyl Ropinirole) in the cytosol. SKF 104557 Carbamyl Glucuronide beta-glucuronidase, encoded by 1182655.3.2591_56.peg.
- H2O + SKF 96990 Glucuronide → D-glucuronate + SKF 96990 in the cytosol. SKF 96990 Glucuronide beta-glucuronidase, encoded by 1182655.3.2591_56.peg.
- H2O + SKF 89124 Glucuronide → D-glucuronate + Hydroxy Ropinirole in the cytosol. SKF 89124 Glucuronide beta-glucuronidase, encoded by 1182655.3.2591_56.peg.
- 2 H2O + rosuvastatin-glucuronide → 2 D-glucuronate + 2 H+ + rosuvastatin in the cytosol. rosuvastatin-glucuronide beta-glucuronidase, encoded by 1182655.3.2591_56.peg.
- R-6-Hydroxywarfarin Glucuronate + H2O → R-6-Hydroxywarfarin + D-glucuronate + 2 H+ in the cytosol. R-6-Hydroxywarfarin Glucuronate beta-glucuronidase, encoded by 1182655.3.2591_56.peg.
- R-7-Hydroxy Warfarin Glucuronate + H2O → R-7-Hydroxywarfarin + D-glucuronate + 2 H+ in the cytosol. R-7-Hydroxy Warfarin Glucuronate beta-glucuronidase, encoded by 1182655.3.2591_56.peg.
- R-8-Hydroxywarfarin Glucuronate + H2O → R-8-Hydroxywarfarin + D-glucuronate + 2 H+ in the cytosol. R-8-Hydroxywarfarin Glucuronate beta-glucuronidase, encoded by 1182655.3.2591_56.peg.
- H2O + SCH 488128 → Ezetimibe + D-glucuronate in the cytosol. SCH 488128 beta-glucuronidase, encoded by 1182655.3.2591_56.peg.
- H2O + SCH 57871 Glucuronide → D-glucuronate + SCH 57871 in the cytosol. SCH 57871 Glucuronide beta-glucuronidase, encoded by 1182655.3.2591_56.peg.
- 2-Demethylmenaquinol 8 [cytosol] + selenate [periplasm] → 2-Demethylmenaquinone 8 [cytosol] + H2O [periplasm] + selenite [periplasm]. Selenate reductase (2-demethylmenaquinone), periplasmatic, no gene assigned.
- Menaquinol 8 [cytosol] + selenate [periplasm] → H2O [periplasm] + Menaquinone 8 [cytosol] + selenite [periplasm]. Selenate reductase (Menaquinol), periplasmatic, no gene assigned.
- H2O + Nw 1689 Acyl Glucuronide → D-glucuronate + H+ + Nw 1689 (N-Dealkylated Safinamide) in the cytosol. Nw 1689 Acyl Glucuronide beta-glucuronidase, encoded by 1182655.3.2591_56.peg.
- H2O + Sulfathiazole Glucuronide → D-glucuronate + Sulfathiazole in the cytosol. Sulfathiazole Glucuronide beta-glucuronidase, encoded by 1182655.3.2591_56.peg.
- H2O + simvastatin-acyl-glucuronide → D-glucuronate + H+ + simvastatin dihydroxy acid form in the cytosol. simvastatin-acyl-glucuronide beta-glucuronidase, encoded by 1182655.3.2591_56.peg.
- H2O + 2-Sulfamoylacetylphenol Glucuronide → D-glucuronate + H+ + 2-Sulfamoylacetylphenol in the cytosol. 2-Sulfamoylacetylphenol Glucuronide beta-glucuronidase, encoded by 1182655.3.2591_56.peg.
- H2O + SN38 glucuronide → D-glucuronate + H+ + SN-38 in the cytosol. SN38 glucuronide beta-glucuronidase, encoded by 1182655.3.2591_56.peg.
- H2O + Sulfinpyrazone Glucuronide → D-glucuronate + Sulfinpyrazone in the cytosol. Sulfinpyrazone Glucuronide beta-glucuronidase, encoded by 1182655.3.2591_56.peg.
- H2O + Sulfinpyrazone Sulfone Glucuronide → D-glucuronate + Sulfinpyrazone Sulfone in the cytosol. Sulfinpyrazone Sulfone Glucuronide beta-glucuronidase, encoded by 1182655.3.2591_56.peg.
- H2O + Sitagliptin M3 (Ether Glucuronide Conjugate Of A Hydroxylated Derivative) → D-glucuronate + Sitagliptin in the cytosol. Sitagliptin M3 (Ether Glucuronide Conjugate Of A Hydroxylated Derivative) beta-glucuronidase, encoded by 1182655.3.2591_56.peg.
- H2O + H+ + Sitagliptin M4 (N-Carbomyl Glucuronide Conjugate) → CO2 + D-glucuronate + Sitagliptin in the cytosol. Sitagliptin M4 (N-Carbomyl Glucuronide Conjugate) beta-glucuronidase, encoded by 1182655.3.2591_56.peg.
- S-4-Hydroxywarfarin Glucuronate + H2O → S-4-Hydroxywarfarin + D-glucuronate + 2 H+ in the cytosol. S-4-Hydroxywarfarin Glucuronate beta-glucuronidase, encoded by 1182655.3.2591_56.peg.
- S-6-Hydroxywarfarin Glucuronate + H2O → S-6-Hydroxywarfarin + D-glucuronate + 2 H+ in the cytosol. S-6-Hydroxywarfarin Glucuronate beta-glucuronidase, encoded by 1182655.3.2591_56.peg.
- H2O + N-(2-Methyl-3-Chlorophenyl)-Anthranilic Acid → D-glucuronate + H+ + Tolfenamic Acid in the cytosol. N-(2-Methyl-3-Chlorophenyl)-Anthranilic Acid beta-glucuronidase, encoded by 1182655.3.2591_56.peg.
- H2O + Troglitazone Glucuronide → D-glucuronate + Troglitazone in the cytosol. Troglitazone Glucuronide beta-glucuronidase, encoded by 1182655.3.2591_56.peg.
- 2 H+ [periplasm] + NADH [cytosol] + NADP+ [cytosol] → 2 H+ [cytosol] + NAD+ [cytosol] + NADPH [cytosol]. NAD(P) transhydrogenase, periplasmatic (EC 1.6.1.1), no gene assigned.
- H2O + N-(2-Hydroxymethyl-3-Chlorophenyl)-Anthranilic Acid → D-glucuronate + H+ + Tolfenamic Acid 2 in the cytosol. N-(2-Hydroxymethyl-3-Chlorophenyl)-Anthranilic Acid beta-glucuronidase, encoded by 1182655.3.2591_56.peg.
- H2O + N-(2-Hydroxymethyl-3-Chloro-4-Hydroxyphenyl)-Anthranilic Acid → D-glucuronate + H+ + Tolfenamic Acid 2A in the cytosol. N-(2-Hydroxymethyl-3-Chloro-4-Hydroxyphenyl)-Anthranilic Acid beta-glucuronidase, encoded by 1182655.3.2591_56.peg.
- H2O + N-(2-Formyl-3-Chlorophenyl) Anthranilic Acid → D-glucuronate + H+ + Tolfenamic Acid 3 in the cytosol. N-(2-Formyl-3-Chlorophenyl) Anthranilic Acid beta-glucuronidase, encoded by 1182655.3.2591_56.peg.
- H2O + Tolfenamic Acid M4A → D-glucuronate + H+ + Tolfenamic Acid 1A in the cytosol. Tolfenamic Acid M4A beta-glucuronidase, encoded by 1182655.3.2591_56.peg.
- H2O + N-(2-Methyl-3- Chloro-4-Hydroxyphenyl)-Anthranilic Acid → D-glucuronate + H+ + Tolfenamic Acid 1A in the cytosol. N-(2-Methyl-3- Chloro-4-Hydroxyphenyl)-Anthranilic Acid beta-glucuronidase, encoded by 1182655.3.2591_56.peg.
- H2O + Tolfenamic Acid M5A → D-glucuronate + Tolfenamic Acid 1B in the cytosol. Tolfenamic Acid M5A beta-glucuronidase, encoded by 1182655.3.2591_56.peg.
- H2O + Tolfenamic Acid M5B → D-glucuronate + N-(2-Methyl-3-Chloro-5-Hydroxyphenyl)-Anthranilic Acid in the cytosol. Tolfenamic Acid M5B beta-glucuronidase, encoded by 1182655.3.2591_56.peg.
- H2O + N-(2-Methyl-3-Chloro-5-Hydroxyphenyl)-Anthranilic Acid → D-glucuronate + H+ + Tolfenamic Acid 1B in the cytosol. N-(2-Methyl-3-Chloro-5-Hydroxyphenyl)-Anthranilic Acid beta-glucuronidase, encoded by 1182655.3.2591_56.peg.
- H2O + N-(2-Carboxy-3-Chlorophenyl)-Anthranilic Acid → D-glucuronate + H+ + Tolfenamic Acid 4 in the cytosol. N-(2-Carboxy-3-Chlorophenyl)-Anthranilic Acid beta-glucuronidase, encoded by 1182655.3.2591_56.peg.
- H2O + N-(2-Methyl-3-Chloro-4-Metoxyphenyl)-Anthranilic Acid → D-glucuronate + H+ + Tolfenamic Acid 1X in the cytosol. N-(2-Methyl-3-Chloro-4-Metoxyphenyl)-Anthranilic Acid beta-glucuronidase, encoded by 1182655.3.2591_56.peg.
- H2O + Telmisartan Glucuronide → D-glucuronate + H+ + Telmisartan in the cytosol. Telmisartan Glucuronide beta-glucuronidase, encoded by 1182655.3.2591_56.peg.
- H2O + Tolcapone N-Acetyl Amino Glucuronide → D-glucuronate + Tolcapone N-Acetyl Amino Metabolite in the cytosol. Tolcapone N-Acetyl Amino Glucuronide beta-glucuronidase, encoded by 1182655.3.2591_56.peg.
- H2O + Tolcapone Amine Glucuronide → D-glucuronate + Tolcapone Amine Derivative in the cytosol. Tolcapone Amine Glucuronide beta-glucuronidase, encoded by 1182655.3.2591_56.peg.
- H2O + Tolcapone 3-Beta-D-Glucuronide → D-glucuronate + Tolcapone in the cytosol. Tolcapone 3-Beta-D-Glucuronide beta-glucuronidase, encoded by 1182655.3.2591_56.peg.
- H2O + Tempol 1-O-Glucuronide And 4-O-Glucoside → D-glucuronate + H+ + Tempol 4-O-Glucoside in the cytosol. Tempol 1-O-Glucuronide And 4-O-Glucoside beta-glucuronidase, encoded by 1182655.3.2591_56.peg.
- H2O + Tempol 4-O-Glucuronide → D-glucuronate + H+ + Tempol Hydroxylamine in the cytosol. Tempol 4-O-Glucuronide beta-glucuronidase, encoded by 1182655.3.2591_56.peg.
- H2O + thiomethyl-sulphoxide-acetaminophen-glucuronide → D-glucuronate + thiomethyl-sulphoxide-conjugate-acetaminophen in the cytosol. thiomethyl-sulphoxide-acetaminophen-glucuronide beta-glucuronidase, encoded by 1182655.3.2591_56.peg.
- 2 S-Adenosyl-L-homocysteine + Eltrombopag M3 (Glucuronide Conjugate) + 4 H+ + 2 NADH → 2 S-Adenosyl-L-methionine + D-glucuronate + 2 NAD+ + Sb-611855 (Intermediate Of M3) in the cytosol. Eltrombopag M3 (Glucuronide Conjugate) beta-glucuronidase, encoded by 1182655.3.2591_56.peg.
- S-Adenosyl-L-methionine + glucuronide-conjugate of 3-methoxy-acetaminophen + H2O → 3-methoxy-acetaminophen + S-Adenosyl-L-homocysteine + D-glucuronate + H+ in the cytosol. glucuronide-conjugate of 3-methoxy-acetaminophen beta-glucuronidase, encoded by 1182655.3.2591_56.peg.

Genes: 1182655.3.2591_56.peg, 1182655.3.3184_36.peg, 1182655.3.2459_48.peg, 1182655.3.1209.peg

Subsystem: Drug metabolism